AGORA2 Streptococcus pneumoniae GA41565: Fatty acid synthesis
Organism: Streptococcus pneumoniae GA41565
92 reactions and 3 genes.

- 10-methyl-undecanoyl-ACP + proton + Malonyl-[acyl-carrier protein] → 12-methyl-3-oxo-tridecanoyl-ACP + acyl carrier protein + Carbon dioxide in the cytosol. 10-methyl-undecanoyl-ACPmalonyl-[acyl-carrier-protein] C-acyltransferase (decarboxylating) (EC 2.3.1.41), encoded by CN07_RS05410 and CN07_RS05435. MetaNetX MNXR47572.
- 12-methyl-3-oxo-tridecanoyl-ACP + proton + Nicotinamide adenine dinucleotide phosphate - reduced ⇌ 12-methyl-3-hydroxy-tridecanoyl-ACP + Nicotinamide adenine dinucleotide phosphate in the cytosol. 12-methyl-3-oxo-tridecanoyl-ACPNADP+ oxidoreductase (EC 1.1.1.100), encoded by CN07_RS05430. MetaNetX MNXR27700.
- 12-methyl-tridecanoyl-ACP + proton + Malonyl-[acyl-carrier protein] → 14-methyl-3-oxo-pentadecanoyl-ACP + acyl carrier protein + Carbon dioxide in the cytosol. 12-methyl-tridecanoyl-ACPmalonyl-[acyl-carrier-protein] C-acyltransferase (decarboxylating) (EC 2.3.1.41), encoded by CN07_RS05435 and CN07_RS05410. MetaNetX MNXR47573.
- 14-methyl-3-oxo-pentadecanoyl-ACP + proton + Nicotinamide adenine dinucleotide phosphate - reduced ⇌ 14-methyl-3-hydroxy-pentadecanoyl-ACP + Nicotinamide adenine dinucleotide phosphate in the cytosol. 14-methyl-3-oxo-pentadecanoyl-ACPNADP+ oxidoreductase (EC 1.1.1.100), encoded by CN07_RS05430. MetaNetX MNXR27704.
- 2-methylpropionyl-ACP,isobutyryl-ACP + proton + Malonyl-[acyl-carrier protein] → 4-methyl-3-oxo-pentanoyl-ACP + acyl carrier protein + Carbon dioxide in the cytosol. 2-methylpropionyl-ACPmalonyl-[acyl-carrier-protein] C-acyltransferase (decarboxylating) (EC 2.3.1.41), encoded by CN07_RS05410 and CN07_RS05435. MetaNetX MNXR47568.
- 4-methyl-3-oxo-pentanoyl-ACP + proton + Nicotinamide adenine dinucleotide phosphate - reduced ⇌ 4-methyl-3-hydroxy-pentanoyl-ACP + Nicotinamide adenine dinucleotide phosphate in the cytosol. 4-methyl-3-oxo-pentanoyl-ACPNADP+ oxidoreductase (EC 1.1.1.100), encoded by CN07_RS05430. MetaNetX MNXR27684.
- 3-methylbutanoyl-ACP,isovaleryl-ACP + proton + Malonyl-[acyl-carrier protein] → 5-methyl-3-oxo-hexanoyl-ACP + acyl carrier protein + Carbon dioxide in the cytosol. 3-methylbutanoyl-ACPmalonyl-[acyl-carrier-protein] C-acyltransferase (decarboxylating) (EC 2.3.1.41), encoded by CN07_RS05410 and CN07_RS05435. MetaNetX MNXR47561.
- 5-methyl-3-oxo-hexanoyl-ACP + proton + Nicotinamide adenine dinucleotide phosphate - reduced ⇌ 5-methyl-3-hydroxy-hexanoyl-ACP + Nicotinamide adenine dinucleotide phosphate in the cytosol. 5-methyl-3-oxo-hexanoyl-ACPNADP+ oxidoreductase (EC 1.1.1.100), encoded by CN07_RS05430. MetaNetX MNXR27659.
- 5-methyl-3-hydroxy-hexanoyl-ACP → 5-methyl-trans-hex-2-enoyl-ACP + Water in the cytosol. 5-methyl-3-hydroxy-hexanoyl-ACP hydro-lyase (EC 4.2.1.59), no gene assigned. MetaNetX MNXR27660.
- 5-methyl-trans-hex-2-enoyl-ACP + proton + Nicotinamide adenine dinucleotide phosphate - reduced → 5-methyl-hexanoyl-ACP + Nicotinamide adenine dinucleotide phosphate in the cytosol. 5mthex2eACP[c][e]:nad[c]P+ oxidoreductase (A-specific) (EC 1.3.1.10), no gene assigned. MetaNetX MNXR27661.
- 5-methyl-hexanoyl-ACP + proton + Malonyl-[acyl-carrier protein] → 7-methyl-3-oxo-octanoyl-ACP + acyl carrier protein + Carbon dioxide in the cytosol. 5-methyl-hexanoyl-ACPmalonyl-[acyl-carrier-protein] C-acyltransferase (decarboxylating) (EC 2.3.1.41), encoded by CN07_RS05410 and CN07_RS05435. MetaNetX MNXR47562.
- 7-methyl-3-oxo-octanoyl-ACP + proton + Nicotinamide adenine dinucleotide phosphate - reduced ⇌ 7-methyl-3-hydroxy-octanoyl-ACP + Nicotinamide adenine dinucleotide phosphate in the cytosol. 7-methyl-3-oxo-octanoyl-ACPNADP+ oxidoreductase (EC 1.1.1.100), encoded by CN07_RS05430. MetaNetX MNXR27663.
- 7-methyl-3-hydroxy-octanoyl-ACP → 7-methyl-trans-oct-2-enoyl-ACP + Water in the cytosol. 7-methyl-3-hydroxy-octanoyl-ACP hydro-lyase (EC 4.2.1.59), no gene assigned. MetaNetX MNXR27664.
- 7-methyl-trans-oct-2-enoyl-ACP + proton + Nicotinamide adenine dinucleotide phosphate - reduced → 7-methyl-octanoyl-ACP + Nicotinamide adenine dinucleotide phosphate in the cytosol. 7mtoct2eACP[c][e]:nad[c]P+ oxidoreductase (A-specific) (EC 1.3.1.10), no gene assigned. MetaNetX MNXR27665.
- 7-methyl-octanoyl-ACP + proton + Malonyl-[acyl-carrier protein] → 9-methyl-3-oxo-decanoyl-ACP + acyl carrier protein + Carbon dioxide in the cytosol. 7-methyl-octanoyl-ACPmalonyl-[acyl-carrier-protein] C-acyltransferase (decarboxylating) (EC 2.3.1.41), encoded by CN07_RS05435 and CN07_RS05410. MetaNetX MNXR47563.
- 9-methyl-3-oxo-decanoyl-ACP + proton + Nicotinamide adenine dinucleotide phosphate - reduced ⇌ 9-methyl-3-hydroxy-decanoyl-ACP + Nicotinamide adenine dinucleotide phosphate in the cytosol. 9-methyl-3-oxo-decanoyl-ACPNADP+ oxidoreductase (EC 1.1.1.100), encoded by CN07_RS05430. MetaNetX MNXR27667.
- 9-methyl-3-hydroxy-decanoyl-ACP → 9-methyl-trans-dec-2-enoyl-ACP + Water in the cytosol. 9-methyl-3-hydroxy-decanoyl-ACP hydro-lyase (EC 4.2.1.59), no gene assigned. MetaNetX MNXR27668.
- 9-methyl-trans-dec-2-enoyl-ACP + proton + Nicotinamide adenine dinucleotide - reduced → 9-methyl-decanoyl-ACP + Nicotinamide adenine dinucleotide in the cytosol. 9-methyl-trans-dec-2-enoyl-ACPNAD+ oxidoreductase (A-specific) (EC 1.3.1.9), no gene assigned. MetaNetX MNXR27715.
- 9-methyl-decanoyl-ACP + proton + Malonyl-[acyl-carrier protein] → 11-methyl-3-oxo-dodecanoyl-ACP + acyl carrier protein + Carbon dioxide in the cytosol. 9-methyl-decanoyl-ACPmalonyl-[acyl-carrier-protein] C-acyltransferase (decarboxylating) (EC 2.3.1.41), encoded by CN07_RS05410 and CN07_RS05435. MetaNetX MNXR47564.
- 11-methyl-3-oxo-dodecanoyl-ACP + proton + Nicotinamide adenine dinucleotide phosphate - reduced ⇌ 11-methyl-3-hydroxy-dodecanoyl-ACP + Nicotinamide adenine dinucleotide phosphate in the cytosol. 11-methyl-3-oxo-dodecanoyl-ACPNADP+ oxidoreductase (EC 1.1.1.100), encoded by CN07_RS05430. MetaNetX MNXR27671.
- 11-methyl-3-hydroxy-dodecanoyl-ACP → 11-methyl-trans-dodec-2-enoyl-ACP + Water in the cytosol. 11-methyl-3-hydroxy-dodecanoyl-ACP hydro-lyase (EC 4.2.1.59), no gene assigned. MetaNetX MNXR27672.
- 11-methyl-trans-dodec-2-enoyl-ACP + proton + Nicotinamide adenine dinucleotide - reduced → 11-methyl-dodecanoyl-ACP + Nicotinamide adenine dinucleotide in the cytosol. 11-methyl-trans-dodec-2-enoyl-ACPNAD+ oxidoreductase (A-specific) (EC 1.3.1.9), no gene assigned. MetaNetX MNXR27716.
- 11-methyl-dodecanoyl-ACP + proton + Malonyl-[acyl-carrier protein] → 13-methyl-3-oxo-tetra-decanoyl-ACP + acyl carrier protein + Carbon dioxide in the cytosol. 11-methyl-dodecanoyl-ACPmalonyl-[acyl-carrier-protein] C-acyltransferase (decarboxylating) (EC 2.3.1.41), encoded by CN07_RS05410 and CN07_RS05435. MetaNetX MNXR47565.
- 13-methyl-3-oxo-tetra-decanoyl-ACP + proton + Nicotinamide adenine dinucleotide phosphate - reduced ⇌ 13-methyl-3-hydroxy-tetra-decanoyl-ACP + Nicotinamide adenine dinucleotide phosphate in the cytosol. 13-methyl-3-oxo-tetra-decanoyl-ACPNADP+ oxidoreductase (EC 1.1.1.100), encoded by CN07_RS05430. MetaNetX MNXR27675.
- 13-methyl-3-hydroxy-tetra-decanoyl-ACP → 13-methyl-trans-tetra-dec-2-enoyl-ACP + Water in the cytosol. 13-methyl-3-hydroxy-tetra-decanoyl-ACP hydro-lyase (EC 4.2.1.59), no gene assigned. MetaNetX MNXR27676.
- 13-methyl-trans-tetra-dec-2-enoyl-ACP + proton + Nicotinamide adenine dinucleotide - reduced → 13-methyl-tetra-decanoyl-ACP + Nicotinamide adenine dinucleotide in the cytosol. 13-methyl-trans-tetra-dec-2-enoyl-ACPNAD+ oxidoreductase (A-specific) (EC 1.3.1.9), no gene assigned. MetaNetX MNXR27717.
- 13-methyl-tetra-decanoyl-ACP + proton + Malonyl-[acyl-carrier protein] → 15-methyl-3-oxo-hexa-decanoyl-ACP + acyl carrier protein + Carbon dioxide in the cytosol. 13-methyl-tetra-decanoyl-ACPmalonyl-[acyl-carrier-protein] C-acyltransferase (decarboxylating) (EC 2.3.1.41), encoded by CN07_RS05435 and CN07_RS05410. MetaNetX MNXR47566.
- 15-methyl-3-oxo-hexa-decanoyl-ACP + proton + Nicotinamide adenine dinucleotide phosphate - reduced ⇌ 15-methyl-3-hydroxy-hexa-decanoyl-ACP + Nicotinamide adenine dinucleotide phosphate in the cytosol. 15-methyl-3-oxo-hexa-decanoyl-ACPNADP+ oxidoreductase (EC 1.1.1.100), encoded by CN07_RS05430. MetaNetX MNXR27679.
- 15-methyl-3-hydroxy-hexa-decanoyl-ACP → 15-methyl-trans-hexa-dec-2-enoyl-ACP + Water in the cytosol. 15-methyl-3-hydroxy-hexa-decanoyl-ACP hydro-lyase (EC 4.2.1.59), no gene assigned. MetaNetX MNXR27680.
- 15-methyl-trans-hexa-dec-2-enoyl-ACP + proton + Nicotinamide adenine dinucleotide phosphate - reduced → 15-methyl-hexa-decanoyl-ACP + Nicotinamide adenine dinucleotide phosphate in the cytosol. 15mtpalm2eACP[c][e]:nad[c]P+ oxidoreductase (A-specific) (EC 1.3.1.10), no gene assigned. MetaNetX MNXR27681.
- 2-methylbutanoyl-ACP,2-methylbutyryl-ACP + proton + Malonyl-[acyl-carrier protein] → 4-methyl-3-oxo-hexanoyl-ACP + acyl carrier protein + Carbon dioxide in the cytosol. 4-methyl-3-oxo-hexanoyl-ACPmalonyl-[acyl-carrier-protein] C-acyltransferase (decarboxylating) (EC 2.3.1.41), encoded by CN07_RS05410 and CN07_RS05435. MetaNetX MNXR47554.
- 4-methyl-3-oxo-hexanoyl-ACP + proton + Nicotinamide adenine dinucleotide phosphate - reduced ⇌ 4-methyl-3-hydroxy-hexanoyl-ACP + Nicotinamide adenine dinucleotide phosphate in the cytosol. 4-methyl-3-oxo-hexanoyl-ACPNADP+ oxidoreductase (EC 1.1.1.100), encoded by CN07_RS05430. MetaNetX MNXR27634.
- 4-methyl-3-hydroxy-hexanoyl-ACP → 4-methyl-trans-hex-2-enoyl-ACP + Water in the cytosol. 4-methyl-3-hydroxy-hexanoyl-ACP hydro-lyase (EC 4.2.1.59), no gene assigned. MetaNetX MNXR27635.
- 4-methyl-trans-hex-2-enoyl-ACP + proton + Nicotinamide adenine dinucleotide phosphate - reduced → 4-methyl-hexanoyl-ACP + Nicotinamide adenine dinucleotide phosphate in the cytosol. 4mthex2eACP[c][e]:nad[c]P+ oxidoreductase (A-specific) (EC 1.3.1.10), no gene assigned. MetaNetX MNXR27636.
- 4-methyl-hexanoyl-ACP + proton + Malonyl-[acyl-carrier protein] → 6-methyl-3-oxo-octanoyl-ACP + acyl carrier protein + Carbon dioxide in the cytosol. 4-methyl-hexanoyl-ACPmalonyl-[acyl-carrier-protein] C-acyltransferase (decarboxylating) (EC 2.3.1.41), encoded by CN07_RS05410 and CN07_RS05435. MetaNetX MNXR47555.
- 6-methyl-3-oxo-octanoyl-ACP + proton + Nicotinamide adenine dinucleotide phosphate - reduced ⇌ 6-methyl-3-hydroxy-octanoyl-ACP + Nicotinamide adenine dinucleotide phosphate in the cytosol. 6-methyl-3-oxo-octanoyl-ACPNADP+ oxidoreductase (EC 1.1.1.100), encoded by CN07_RS05430. MetaNetX MNXR27638.
- 6-methyl-3-hydroxy-octanoyl-ACP → 6-methyl-trans-oct-2-enoyl-ACP + Water in the cytosol. 6-methyl-3-hydroxy-octanoyl-ACP hydro-lyase (EC 4.2.1.59), no gene assigned. MetaNetX MNXR27639.
- 6-methyl-trans-oct-2-enoyl-ACP + proton + Nicotinamide adenine dinucleotide - reduced → 6-methyl-octanoyl-ACP + Nicotinamide adenine dinucleotide in the cytosol. 6-methyl-trans-oct-2-enoyl-ACPNAD+ oxidoreductase (A-specific) (EC 1.3.1.9), no gene assigned. MetaNetX MNXR27708.
- 6-methyl-octanoyl-ACP + proton + Malonyl-[acyl-carrier protein] → 8-methyl-3-oxo-decanoyl-ACP + acyl carrier protein + Carbon dioxide in the cytosol. 6-methyl-octanoyl-ACPmalonyl-[acyl-carrier-protein] C-acyltransferase (decarboxylating) (EC 2.3.1.41), encoded by CN07_RS05410 and CN07_RS05435. MetaNetX MNXR47556.
- 8-methyl-3-oxo-decanoyl-ACP + proton + Nicotinamide adenine dinucleotide phosphate - reduced ⇌ 8-methyl-3-hydroxy-decanoyl-ACP + Nicotinamide adenine dinucleotide phosphate in the cytosol. 8-methyl-3-oxo-decanoyl-ACPNADP+ oxidoreductase (EC 1.1.1.100), encoded by CN07_RS05430. MetaNetX MNXR27642.
- 8-methyl-3-hydroxy-decanoyl-ACP → 8-methyl-trans-dec-2-enoyl-ACP + Water in the cytosol. 8-methyl-3-hydroxy-decanoyl-ACP hydro-lyase (EC 4.2.1.59), no gene assigned. MetaNetX MNXR27643.
- 8-methyl-trans-dec-2-enoyl-ACP + proton + Nicotinamide adenine dinucleotide - reduced → 8-methyl-decanoyl-ACP + Nicotinamide adenine dinucleotide in the cytosol. 8-methyl-trans-dec-2-enoyl-ACPNAD+ oxidoreductase (A-specific) (EC 1.3.1.9), no gene assigned. MetaNetX MNXR27709.
- 8-methyl-decanoyl-ACP + proton + Malonyl-[acyl-carrier protein] → 10-methyl-3-oxo-dodecanoyl-ACP + acyl carrier protein + Carbon dioxide in the cytosol. 8-methyl-decanoyl-ACPmalonyl-[acyl-carrier-protein] C-acyltransferase (decarboxylating) (EC 2.3.1.41), encoded by CN07_RS05410 and CN07_RS05435. MetaNetX MNXR47557.
- 10-methyl-3-oxo-dodecanoyl-ACP + proton + Nicotinamide adenine dinucleotide phosphate - reduced ⇌ 10-methyl-3-hydroxy-dodecanoyl-ACP + Nicotinamide adenine dinucleotide phosphate in the cytosol. 10-methyl-3-oxo-dodecanoyl-ACPNADP+ oxidoreductase (EC 1.1.1.100), encoded by CN07_RS05430. MetaNetX MNXR27646.
- 10-methyl-3-hydroxy-dodecanoyl-ACP → 10-methyl-trans-dodec-2-enoyl-ACP + Water in the cytosol. 10-methyl-3-hydroxy-dodecanoyl-ACP hydro-lyase (EC 4.2.1.59), no gene assigned. MetaNetX MNXR27647.
- 10-methyl-trans-dodec-2-enoyl-ACP + proton + Nicotinamide adenine dinucleotide phosphate - reduced → 10-methyl-dodecanoyl-ACP + Nicotinamide adenine dinucleotide phosphate in the cytosol. 10mtddec2eACP[c][e]:nad[c]P+ oxidoreductase (A-specific) (EC 1.3.1.10), no gene assigned. MetaNetX MNXR27648.
- 10-methyl-dodecanoyl-ACP + proton + Malonyl-[acyl-carrier protein] → 12-methyl-3-oxo-tetra-decanoyl-ACP + acyl carrier protein + Carbon dioxide in the cytosol. 10-methyl-dodecanoyl-ACPmalonyl-[acyl-carrier-protein] C-acyltransferase (decarboxylating) (EC 2.3.1.41), encoded by CN07_RS05435 and CN07_RS05410. MetaNetX MNXR47558.
- 12-methyl-3-oxo-tetra-decanoyl-ACP + proton + Nicotinamide adenine dinucleotide phosphate - reduced ⇌ 12-methyl-3-hydroxy-tetra-decanoyl-ACP + Nicotinamide adenine dinucleotide phosphate in the cytosol. 12-methyl-3-oxo-tetra-decanoyl-ACPNADP+ oxidoreductase (EC 1.1.1.100), encoded by CN07_RS05430. MetaNetX MNXR27650.
- 12-methyl-3-hydroxy-tetra-decanoyl-ACP → 12-methyl-trans-tetra-dec-2-enoyl-ACP + Water in the cytosol. 12-methyl-3-hydroxy-tetra-decanoyl-ACP hydro-lyase (EC 4.2.1.59), no gene assigned. MetaNetX MNXR27651.
- 12-methyl-trans-tetra-dec-2-enoyl-ACP + proton + Nicotinamide adenine dinucleotide - reduced → 12-methyl-tetra-decanoyl-ACP + Nicotinamide adenine dinucleotide in the cytosol. 12-methyl-trans-tetra-dec-2-enoyl-ACPNAD+ oxidoreductase (A-specific) (EC 1.3.1.9), no gene assigned. MetaNetX MNXR27711.
- 12-methyl-tetra-decanoyl-ACP + proton + Malonyl-[acyl-carrier protein] → 14-methyl-3-oxo-hexa-decanoyl-ACP + acyl carrier protein + Carbon dioxide in the cytosol. 12-methyl-tetra-decanoyl-ACPmalonyl-[acyl-carrier-protein] C-acyltransferase (decarboxylating) (EC 2.3.1.41), encoded by CN07_RS05435 and CN07_RS05410. MetaNetX MNXR47559.
- 14-methyl-3-oxo-hexa-decanoyl-ACP + proton + Nicotinamide adenine dinucleotide phosphate - reduced ⇌ 14-methyl-3-hydroxy-hexa-decanoyl-ACP + Nicotinamide adenine dinucleotide phosphate in the cytosol. 14-methyl-3-oxo-hexa-decanoyl-ACPNADP+ oxidoreductase (EC 1.1.1.100), encoded by CN07_RS05430. MetaNetX MNXR27654.
- 14-methyl-3-hydroxy-hexa-decanoyl-ACP → 14-methyl-trans-hexa-dec-2-enoyl-ACP + Water in the cytosol. 14-methyl-3-hydroxy-hexa-decanoyl-ACP hydro-lyase (EC 4.2.1.59), no gene assigned. MetaNetX MNXR27655.
- 14-methyl-trans-hexa-dec-2-enoyl-ACP + proton + Nicotinamide adenine dinucleotide phosphate - reduced → 14-methyl-hexa-decanoyl-ACP + Nicotinamide adenine dinucleotide phosphate in the cytosol. 14mtpalm2eACP[c][e]:nad[c]P+ oxidoreductase (A-specific) (EC 1.3.1.10), no gene assigned. MetaNetX MNXR27656.
- 4-methyl-pentanoyl-ACP + proton + Malonyl-[acyl-carrier protein] → 6-methyl-3-oxo-heptanoyl-ACP + acyl carrier protein + Carbon dioxide in the cytosol. 4-methyl-pentanoyl-ACPmalonyl-[acyl-carrier-protein] C-acyltransferase (decarboxylating) (EC 2.3.1.41), encoded by CN07_RS05410 and CN07_RS05435. MetaNetX MNXR47569.
- 6-methyl-3-oxo-heptanoyl-ACP + proton + Nicotinamide adenine dinucleotide phosphate - reduced ⇌ 6-methyl-3-hydroxy-heptanoyl-ACP + Nicotinamide adenine dinucleotide phosphate in the cytosol. 6-methyl-3-oxo-heptanoyl-ACPNADP+ oxidoreductase (EC 1.1.1.100), encoded by CN07_RS05430. MetaNetX MNXR27688.
- 6-methyl-heptanoyl-ACP + proton + Malonyl-[acyl-carrier protein] → 8-methyl-3-oxo-nonanoyl-ACP + acyl carrier protein + Carbon dioxide in the cytosol. 6-methyl-heptanoyl-ACPmalonyl-[acyl-carrier-protein] C-acyltransferase (decarboxylating) (EC 2.3.1.41), encoded by CN07_RS05435 and CN07_RS05410. MetaNetX MNXR47570.
- 8-methyl-3-oxo-nonanoyl-ACP + proton + Nicotinamide adenine dinucleotide phosphate - reduced ⇌ 8-methyl-3-hydroxy-nonanoyl-ACP + Nicotinamide adenine dinucleotide phosphate in the cytosol. 8-methyl-3-oxo-nonanoyl-ACPNADP+ oxidoreductase (EC 1.1.1.100), encoded by CN07_RS05430. MetaNetX MNXR27692.
- 8-methyl-nonanoyl-ACP + proton + Malonyl-[acyl-carrier protein] → 10-methyl-3-oxo-undecanoyl-ACP + acyl carrier protein + Carbon dioxide in the cytosol. 8-methyl-nonanoyl-ACPmalonyl-[acyl-carrier-protein] C-acyltransferase (decarboxylating) (EC 2.3.1.41), encoded by CN07_RS05410 and CN07_RS05435. MetaNetX MNXR47571.
- 10-methyl-3-oxo-undecanoyl-ACP + proton + Nicotinamide adenine dinucleotide phosphate - reduced ⇌ 10-methyl-3-hydroxy-undecanoyl-ACP + Nicotinamide adenine dinucleotide phosphate in the cytosol. 10-methyl-3-oxo-undecanoyl-ACPNADP+ oxidoreductase (EC 1.1.1.100), encoded by CN07_RS05430. MetaNetX MNXR27696.
- Acetyl-ACP + proton + Malonyl-[acyl-carrier protein] → acyl carrier protein + Acetoacetyl-ACP + Carbon dioxide in the cytosol. beta-ketoacyl-ACP synthase (EC 2.3.1.41), encoded by CN07_RS05410 and CN07_RS05435. MetaNetX MNXR83172.
- Acetoacetyl-ACP + proton + Nicotinamide adenine dinucleotide phosphate - reduced ⇌ (3R)-3-Hydroxyacyl-[acyl-carrier protein] + Nicotinamide adenine dinucleotide phosphate in the cytosol. 3-oxoacyl-[acyl-carrier-protein] reductase (n-C4:0) (EC 1.1.1.100), encoded by CN07_RS05430. MetaNetX MNXR74285.
- (3R)-3-Hydroxyacyl-[acyl-carrier protein] → But-2-enoyl-[acyl-carrier protein] + Water in the cytosol. 3-hydroxyacyl-[acyl-carrier-protein] dehydratase (n-C4:0) (EC 4.2.1.59), no gene assigned. MetaNetX MNXR71008.
- But-2-enoyl-[acyl-carrier protein] + proton + Nicotinamide adenine dinucleotide - reduced → Butyryl-ACP (n-C4:0ACP) + Nicotinamide adenine dinucleotide in the cytosol. enoyl-[acyl-carrier-protein] reductase (NADH) (n-C4:0) (EC 1.3.1.9), no gene assigned.
- Butyryl-ACP (n-C4:0ACP) + proton + Malonyl-[acyl-carrier protein] → 3-Oxohexanoyl-[acyl-carrier protein] + acyl carrier protein + Carbon dioxide in the cytosol. 3-oxoacyl-[acyl-carrier-protein] synthase (n-C6:0) (EC 2.3.1.41), encoded by CN07_RS05435 and CN07_RS05410. MetaNetX MNXR81385.
- 3-Oxohexanoyl-[acyl-carrier protein] + proton + Nicotinamide adenine dinucleotide phosphate - reduced ⇌ (R)-3-Hydroxyhexanoyl-[acyl-carrier protein] + Nicotinamide adenine dinucleotide phosphate in the cytosol. 3-oxoacyl-[acyl-carrier-protein] reductase (n-C6:0) (EC 1.1.1.100), encoded by CN07_RS05430. MetaNetX MNXR68190.
- (R)-3-Hydroxyhexanoyl-[acyl-carrier protein] → Water + trans-Hex-2-enoyl-[acyl-carrier protein] in the cytosol. 3-hydroxyacyl-[acyl-carrier-protein] dehydratase (n-C6:0) (EC 4.2.1.59), no gene assigned. MetaNetX MNXR68177.
- proton + Nicotinamide adenine dinucleotide - reduced + trans-Hex-2-enoyl-[acyl-carrier protein] → Hexanoyl-ACP (n-C6:0ACP) + Nicotinamide adenine dinucleotide in the cytosol. enoyl-[acyl-carrier-protein] reductase (NADH) (n-C6:0) (EC 1.3.1.9), no gene assigned. MetaNetX MNXR68780.
- proton + Hexanoyl-ACP (n-C6:0ACP) + Malonyl-[acyl-carrier protein] → 3-Oxooctanoyl-[acyl-carrier protein] + acyl carrier protein + Carbon dioxide in the cytosol. 3-oxoacyl-[acyl-carrier-protein] synthase (n-C8:0) (EC 2.3.1.41), encoded by CN07_RS05410 and CN07_RS05435. MetaNetX MNXR81386.
- 3-Oxooctanoyl-[acyl-carrier protein] + proton + Nicotinamide adenine dinucleotide phosphate - reduced ⇌ (R)-3-Hydroxyoctanoyl-[acyl-carrier protein] + Nicotinamide adenine dinucleotide phosphate in the cytosol. 3-oxoacyl-[acyl-carrier-protein] reductase (n-C8:0) (EC 1.1.1.100), encoded by CN07_RS05430. MetaNetX MNXR68191.
- (R)-3-Hydroxyoctanoyl-[acyl-carrier protein] → Water + trans-Oct-2-enoyl-[acyl-carrier protein] in the cytosol. 3-hydroxyacyl-[acyl-carrier-protein] dehydratase (n-C8:0) (EC 4.2.1.59), no gene assigned. MetaNetX MNXR68178.
- proton + Nicotinamide adenine dinucleotide - reduced + trans-Oct-2-enoyl-[acyl-carrier protein] → Nicotinamide adenine dinucleotide + Octanoyl-ACP (n-C8:0ACP) in the cytosol. enoyl-[acyl-carrier-protein] reductase (NADH) (n-C8:0) (EC 1.3.1.9), no gene assigned. MetaNetX MNXR68782.
- proton + Malonyl-[acyl-carrier protein] + Octanoyl-ACP (n-C8:0ACP) → 3-Oxodecanoyl-[acyl-carrier protein] + acyl carrier protein + Carbon dioxide in the cytosol. 3-oxoacyl-[acyl-carrier-protein] synthase (n-C10:0) (EC 2.3.1.41), encoded by CN07_RS05410 and CN07_RS05435. MetaNetX MNXR81380.
- 3-Oxodecanoyl-[acyl-carrier protein] + proton + Nicotinamide adenine dinucleotide phosphate - reduced ⇌ (R)-3-Hydroxydecanoyl-[acyl-carrier protein] + Nicotinamide adenine dinucleotide phosphate in the cytosol. 3-oxoacyl-[acyl-carrier-protein] reductase (n-C10:0) (EC 1.1.1.100), encoded by CN07_RS05430. MetaNetX MNXR68183.
- (R)-3-Hydroxydecanoyl-[acyl-carrier protein] → Water + trans-Dec-2-enoyl-[acyl-carrier protein] in the cytosol. 3-hydroxyacyl-[acyl-carrier-protein] dehydratase (n-C10:0) (EC 4.2.1.59), no gene assigned. MetaNetX MNXR68167.
- proton + Nicotinamide adenine dinucleotide - reduced + trans-Dec-2-enoyl-[acyl-carrier protein] → Decanoyl-ACP (n-C10:0ACP) + Nicotinamide adenine dinucleotide in the cytosol. enoyl-[acyl-carrier-protein] reductase (NADH) (n-C10:0) (EC 1.3.1.9), no gene assigned. MetaNetX MNXR68768.
- Decanoyl-ACP (n-C10:0ACP) + proton + Malonyl-[acyl-carrier protein] → 3-Oxododecanoyl-[acyl-carrier protein] + acyl carrier protein + Carbon dioxide in the cytosol. 3-oxoacyl-[acyl-carrier-protein] synthase (n-C12:0) (EC 2.3.1.41), encoded by CN07_RS05435 and CN07_RS05410. MetaNetX MNXR81381.
- 3-Oxododecanoyl-[acyl-carrier protein] + proton + Nicotinamide adenine dinucleotide phosphate - reduced ⇌ (R)-3-Hydroxydodecanoyl-[acyl-carrier protein] + Nicotinamide adenine dinucleotide phosphate in the cytosol. 3-oxoacyl-[acyl-carrier-protein] reductase (n-C12:0) (EC 1.1.1.100), encoded by CN07_RS05430. MetaNetX MNXR68184.
- (R)-3-Hydroxydodecanoyl-[acyl-carrier protein] → Water + trans-Dodec-2-enoyl-[acyl-carrier protein] in the cytosol. 3-hydroxyacyl-[acyl-carrier-protein] dehydratase (n-C12:0) (EC 4.2.1.59), no gene assigned. MetaNetX MNXR68168.
- proton + Nicotinamide adenine dinucleotide - reduced + trans-Dodec-2-enoyl-[acyl-carrier protein] → Dodecanoyl-ACP (n-C12:0ACP) + Nicotinamide adenine dinucleotide in the cytosol. enoyl-[acyl-carrier-protein] reductase (NADH) (n-C12:0) (EC 1.3.1.9), no gene assigned. MetaNetX MNXR68770.
- Dodecanoyl-ACP (n-C12:0ACP) + proton + Malonyl-[acyl-carrier protein] → 3-Oxotetradecanoyl-[acyl-carrier protein] + acyl carrier protein + Carbon dioxide in the cytosol. 3-oxoacyl-[acyl-carrier-protein] synthase (n-C14:0) (EC 2.3.1.41), encoded by CN07_RS05410 and CN07_RS05435. MetaNetX MNXR81382.
- 3-Oxotetradecanoyl-[acyl-carrier protein] + proton + Nicotinamide adenine dinucleotide phosphate - reduced ⇌ (R)-3-Hydroxytetradecanoyl-[acyl-carrier protein] + Nicotinamide adenine dinucleotide phosphate in the cytosol. 3-oxoacyl-[acyl-carrier-protein] reductase (n-C14:0) (EC 1.1.1.100), encoded by CN07_RS05430. MetaNetX MNXR68185.
- (R)-3-Hydroxytetradecanoyl-[acyl-carrier protein] → Water + trans-Tetradec-2-enoyl-[acyl-carrier protein] in the cytosol. 3-hydroxyacyl-[acyl-carrier-protein] dehydratase (n-C14:0) (EC 4.2.1.59), no gene assigned. MetaNetX MNXR68170.
- proton + Nicotinamide adenine dinucleotide - reduced + trans-Tetradec-2-enoyl-[acyl-carrier protein] → Myristoyl-ACP (n-C14:0ACP) + Nicotinamide adenine dinucleotide in the cytosol. enoyl-[acyl-carrier-protein] reductase (NADH) (n-C14:0) (EC 1.3.1.9), no gene assigned. MetaNetX MNXR68773.
- proton + Malonyl-[acyl-carrier protein] + Myristoyl-ACP (n-C14:0ACP) → 3-Oxohexadecanoyl-[acyl-carrier protein] + acyl carrier protein + Carbon dioxide in the cytosol. 3-oxoacyl-[acyl-carrier-protein] synthase (n-C16:0) (EC 2.3.1.41), encoded by CN07_RS05410 and CN07_RS05435. MetaNetX MNXR81383.
- 3-Oxohexadecanoyl-[acyl-carrier protein] + proton + Nicotinamide adenine dinucleotide phosphate - reduced ⇌ R-3-hydroxypalmitoyl-[acyl-carrier protein] + Nicotinamide adenine dinucleotide phosphate in the cytosol. 3-oxoacyl-[acyl-carrier-protein] reductase (n-C16:0) (EC 1.1.1.100), encoded by CN07_RS05430. MetaNetX MNXR68186.
- R-3-hydroxypalmitoyl-[acyl-carrier protein] → Water + trans-Hexadec-2-enoyl-[acyl-carrier protein] in the cytosol. 3-hydroxyacyl-[acyl-carrier-protein] dehydratase (n-C16:0) (EC 4.2.1.59), no gene assigned. MetaNetX MNXR68172.
- proton + Nicotinamide adenine dinucleotide - reduced + trans-Hexadec-2-enoyl-[acyl-carrier protein] → Nicotinamide adenine dinucleotide + Palmitoyl-ACP (n-C16:0ACP) in the cytosol. enoyl-[acyl-carrier-protein] reductase (NADH) (n-C16:0) (EC 1.3.1.9), no gene assigned. MetaNetX MNXR74372.
- proton + Malonyl-[acyl-carrier protein] + Palmitoyl-ACP (n-C16:0ACP) → 3-Oxooctadecanoyl-[acyl-carrier protein] + acyl carrier protein + Carbon dioxide in the cytosol. 3-oxoacyl-[acyl-carrier-protein] synthase (n-C18:0) (EC 2.3.1.41), encoded by CN07_RS05410 and CN07_RS05435. MetaNetX MNXR79893.
- 3-Oxooctadecanoyl-[acyl-carrier protein] + proton + Nicotinamide adenine dinucleotide phosphate - reduced ⇌ (R)-3-Hydroxyoctadecanoyl-[acyl-carrier protein] + Nicotinamide adenine dinucleotide phosphate in the cytosol. 3-oxoacyl-[acyl-carrier-protein] reductase (n-C18:0) (EC 1.1.1.100), encoded by CN07_RS05430. MetaNetX MNXR27735.
- (R)-3-Hydroxyoctadecanoyl-[acyl-carrier protein] → Water + trans-octadec-2-enoyl-[acyl-carrier protein] in the cytosol. 3-hydroxyacyl-[acyl-carrier-protein] dehydratase (n-C18:0) (EC 4.2.1.59), no gene assigned. MetaNetX MNXR27736.
- proton + Nicotinamide adenine dinucleotide - reduced + trans-octadec-2-enoyl-[acyl-carrier protein] → Nicotinamide adenine dinucleotide + Octadecanoyl-ACP (n-C18:0ACP) in the cytosol. enoyl-[acyl-carrier-protein] reductase (NADH) (n-C18:0) (EC 1.3.1.9), no gene assigned. MetaNetX MNXR27738.